One subsystem of Path2Models BMID000000142523, a genome-scale metabolic model of Helicobacter pylori (strain F32): 5 reactions and 4 genes.
The model assigns no subsystems; reactions are grouped by the KEGG pathway of their KEGG reaction, so a group may be only a fragment of its pathway. Arrows are two-way because the pipeline did not curate directions.

1. alpha-D-Glucose 6-phosphate ketol-isomerase, EC 5.3.1.9
   beta-D-fructofuranose 6-phosphate(2-) <=> alpha-D-glucose 6-phosphate(2-)  (intracellular)
   Genes: HPF32_1101

2. alpha-D-Glucose 1-phosphate 1,6-phosphomutase, EC 5.4.2.10, 5.4.2.2, 5.4.2.5, 5.4.2.6, 5.4.2.8
   alpha-D-glucose 6-phosphate(2-) <=> alpha-D-glucose 1-phosphate(2-)  (intracellular)
   Genes: HPF32_1205

3. UTP:alpha-D-glucose-1-phosphate uridylyltransferase, EC 2.7.7.9
   H(+) + diphosphate(3-) + UDP-D-glucose(2-) <=> H(+) + UTP (3-) + alpha-D-glucose 1-phosphate(2-)  (intracellular)
   Genes: HPF32_0673

4. ATP:alpha-D-glucose 6-phosphotransferase, EC 2.7.1.1, 2.7.1.2
   H(+) + alpha-D-glucose 6-phosphate(2-) + ADP <=> ATP + alpha-D-glucose  (intracellular)
   Genes: HPF32_1039

5. alpha-D-Glucose 6-phosphate phosphohydrolase, EC 3.1.3.9
   H2O + alpha-D-glucose 6-phosphate(2-) <=> phosphate + alpha-D-glucose  (intracellular)
   Genes: HPF32_1039

Genes: HPF32_1101, HPF32_1205, HPF32_1039, HPF32_0673

Subsystem: Starch and sucrose metabolism